De Novo Triacylglycerol Biosynthesis TG(22:1(13Z)/20:3(5Z,8Z,11Z)/24:1(15Z)) (PW174060)

Organism: Rattus norvegicus
Category: Metabolic
Propagated by homology from PW024443

Summary
A triglyceride (TG, triacylglycerol, TAG, or triacylglyceride) is an ester derived from glycerol and three fatty acids. Triglycerides are the main constituents of body fat in humans and other animals, as well as vegetable fat. They are also present in the blood to enable the bidirectional transference of adipose fat and blood glucose from the liver, and are a major component of human skin oils. (Wikipedia) De novo biosynthesis of triglycerides is also known as the phosphatidic acid pathway, and it is mainly associated with the liver and adipose tissue. All membrane-localized enzymes are coloured dark green in the image. First, dihydroxyacetone phosphate (or glycerone phosphate) from glycolysis is used by the cytosolic enzyme glycerol-3-phosphate dehydrogenase [NAD(+)] to synthesize sn-glycerol 3-phosphate. Second, the mitochondrial outer membrane enzyme glycerol-3-phosphate acyltransferase esterifies an acyl-group to the sn-1 position of sn-glycerol 3-phosphate to form 1-acyl-sn-glycerol 3-phosphate (lysophosphatidic acid or LPA). The next three steps are localized to the endoplasmic reticulum membrane. The enzyme 1-acyl-sn-glycerol-3-phosphate acyltransferase converts LPA into phosphatidic acid (1,2-diacyl-sn-glycerol 3-phosphate) by esterifying an acyl-group to the sn-2 position of the glycerol backbone. Next, magnesium-dependent phosphatidate phosphatase catalyzes the conversion of phosphatidic acid into diacylglycerol. Last, the enzyme diacylglycerol O-acyltransferase synthesizes triacylglycerol from diacylglycerol and a fatty acyl-CoA.

Proteins
Glycerol-3-phosphate dehydrogenase [NAD(+)], cytoplasmic (Gpd1, Q5I0F4)

Metabolites
Coenzyme A; DG(22:1(13Z)/20:3(5Z,8Z,11Z)/0:0); Dihydroxyacetone phosphate; Erucoyl-CoA; Glycerol 3-phosphate; Hydrogen Ion; LysoPA(22:1(13Z)/0:0); Meadoyl-CoA; NAD; NADH; Nervonoyl-CoA; PA(22:1(13Z)/20:3(5Z,8Z,11Z)); Phosphate; TG(22:1(13Z)/20:3(5Z,8Z,11Z)/24:1(15Z)); Water

Reactions among these elements
1. Dihydroxyacetone phosphate + NADH => Glycerol 3-phosphate + NAD; enzyme: Glycerol-3-phosphate dehydrogenase [NAD(+)], cytoplasmic
2. Erucoyl-CoA + Glycerol 3-phosphate => Coenzyme A + LysoPA(22:1(13Z)/0:0); enzyme: Glycerol-3-phosphate acyltransferase (Gpat2)
3. LysoPA(22:1(13Z)/0:0) + Meadoyl-CoA => Coenzyme A + PA(22:1(13Z)/20:3(5Z,8Z,11Z)); enzyme: 1-Acyl-sn-glycerol-3-phosphate acyltransferase
4. PA(22:1(13Z)/20:3(5Z,8Z,11Z)) + Water => DG(22:1(13Z)/20:3(5Z,8Z,11Z)/0:0) + Phosphate; enzyme: Phosphatidate phosphatase
5. DG(22:1(13Z)/20:3(5Z,8Z,11Z)/0:0) + Nervonoyl-CoA => TG(22:1(13Z)/20:3(5Z,8Z,11Z)/24:1(15Z)) + Coenzyme A; enzyme: Diacylglycerol O-acyltransferase